Pyruvate Metabolism in Escherichia coli (genome 562.46723)
Subsystem of BiGGr 562_46723, a genome-scale metabolic model of Escherichia coli (genome 562.46723). It holds 10 reactions and 37 genes.
The model file names no subsystems; reactions are grouped by the subsystem or pathway that their identifiers have in BiGG, VMH, KEGG or MetaCyc, so a group may be only a fragment of its pathway.

1. acetate kinase (ACKr), EC 2.7.2.1, 2.7.2.15
   acetate + ATP(4-) <=> acetyl phosphate(2-) + ADP(3-)  (cytosol)
   Genes: LKOMKNJG_01536 or LKOMKNJG_02225 or LKOMKNJG_00703

2. phosphotransacetylase (PTAr), EC 2.3.1.8
   acetyl-CoA(4-) + phosphate <=> acetyl phosphate(2-) + coenzyme A(4-)  (cytosol)
   Genes: LKOMKNJG_01535 or LKOMKNJG_01389

3. acetaldehyde dehydrogenase (acetylating) (ACALD), EC 1.2.1.10
   acetaldehyde + coenzyme A(4-) + NAD(1-) <=> acetyl-CoA(4-) + hydron + NADH(2-)  (cytosol)
   Genes: LKOMKNJG_04183 or LKOMKNJG_02983

4. Pyruvate synthase (__Ecoli_panGEMs__POR5)
   2 Flavodoxin semi oxidized + coenzyme A(4-) + pyruvate <=> 2 Flavodoxin reduced + acetyl-CoA(4-) + CO2 + hydron  (cytosol)
   Genes: (LKOMKNJG_02802 and LKOMKNJG_03864) or (LKOMKNJG_02802 and LKOMKNJG_00918)

5. alcohol dehydrogenase (ethanol) (ALCD2x), EC 1.1.1.1, 1.1.1.71
   ethanol + NAD(1-) <=> acetaldehyde + hydron + NADH(2-)  (cytosol)
   Genes: LKOMKNJG_02983 or LKOMKNJG_02710

6. oxaloacetate decarboxylase (OAADC), EC 1.1.1.38, 1.1.1.40, 4.1.1.3
   hydron + oxaloacetate(2-) => CO2 + pyruvate  (cytosol)
   Genes: LKOMKNJG_02224

7. pyruvate formate lyase (PFL), EC 2.3.1.54
   coenzyme A(4-) + pyruvate => acetyl-CoA(4-) + formate  (cytosol)
   Genes: (LKOMKNJG_03589 and LKOMKNJG_03588) or (LKOMKNJG_03589 and LKOMKNJG_00704) or (LKOMKNJG_05136 and LKOMKNJG_05135) or ((LKOMKNJG_03589 and LKOMKNJG_03588) and LKOMKNJG_01258)

8. Formate-hydrogen lyase (FHL)
   formate + hydron => CO2 + dihydrogen  (cytosol)
   Genes: (LKOMKNJG_04981 and (LKOMKNJG_01356 and LKOMKNJG_01358 and LKOMKNJG_01360 and LKOMKNJG_01363 and LKOMKNJG_01362 and LKOMKNJG_01359 and LKOMKNJG_01355 and LKOMKNJG_01357 and LKOMKNJG_01361 and LKOMKNJG_01364)) or (LKOMKNJG_04981 and (LKOMKNJG_01116 and LKOMKNJG_01115 and LKOMKNJG_01114 and LKOMKNJG_01118 and LKOMKNJG_01117 and LKOMKNJG_01119)) Closed in the default model.

9. D-lactate dehydrogenase (LDH_D), EC 1.1.1.28
   (R)-lactate + NAD(1-) <=> hydron + NADH(2-) + pyruvate  (cytosol)
   Genes: LKOMKNJG_02799

10. acetyl-CoA synthetase (ACS), EC 6.2.1.1
   acetate + ATP(4-) + coenzyme A(4-) => acetyl-CoA(4-) + adenosine 5'-monophosphate(2-) + diphosphate(3-)  (cytosol)
   Genes: LKOMKNJG_04992